Novobiocin biosynthesis in Tetrapisispora phaffii (strain ATCC 24235 / CBS 4417 / NBRC 1672 / NRRL Y-8282 / UCD 70-5)
Subsystem of Path2Models BMID000000142237, a genome-scale metabolic model of Tetrapisispora phaffii (strain ATCC 24235 / CBS 4417 / NBRC 1672 / NRRL Y-8282 / UCD 70-5). It holds 2 reactions and 6 genes.
The model assigns no subsystems; reactions are grouped by the KEGG pathway of their KEGG reaction, so a group may be only a fragment of its pathway. Arrows are two-way because the pipeline did not curate directions.

1. L-tyrosine:2-oxoglutarate aminotransferase (MNXR32524_i), EC 2.6.1.1, 2.6.1.5, 2.6.1.57, 2.6.1.9
   2-oxoglutarate + L-tyrosine zwitterion ⇌ 3-(4-hydroxyphenyl)pyruvate + L-glutamate  (intracellular)
   Genes: ARO8 or AAT2 or AAT1 or HIS5

2. Prephenate:NAD+ oxidoreductase(decarboxylating) (MNXR4402_i), EC 1.3.1.12, 1.3.1.43, 1.3.1.52
   prephenate + NAD(+) ⇌ NADH(2-) + CO(2) + 3-(4-hydroxyphenyl)pyruvate  (intracellular)
   Genes: TYR1 or LOC1